Gut microbiome atlas model msp_0499: Propanoate metabolism
Organism: [Clostridium] sp. CAG:590 (metagenomic species pangenome msp_0499)
13 reactions.
The model file names no subsystems; reactions are grouped by the subsystem or pathway that their identifiers have in BiGG, VMH, KEGG or MetaCyc, so a group may be only a fragment of its pathway.

1. Malonyl-CoA:pyruvate carboxyltransferase, EC 2.1.3.1
   Pyruvate + Malonyl-CoA <=> Acetyl-CoA + Oxaloacetate  (cytosol)

2. Acetoacetyl-CoA:acetate CoA-transferase, EC 2.8.3.8
   Acetate + Acetoacetyl-CoA <=> Acetyl-CoA + Acetoacetate  (cytosol)

3. Propinol adenylate:CoA ligase (AMP-forming), EC 6.2.1.1, 6.2.1.17
   CoA + Propionyladenylate => AMP + Propionyl-CoA  (cytosol)

4. acetyl-CoA:phosphate acetyltransferase, EC 2.3.1.8
   Phosphate + H+ + Propionyl-CoA <=> CoA + Propionyl phosphate  (cytosol)

5. ATP:acetate phosphotransferase, EC 2.7.2.1, 2.7.2.15
   ADP + Propionyl phosphate => ATP + H+ + Propionate  (cytosol)

6. Acetyl-CoA:propanoate CoA-transferase, EC 2.8.3.1
   Propionate + Lactoyl-CoA <=> Propionyl-CoA + L-Lactate  (cytosol)

7. 2-oxobutanoate:ferredoxin 2-oxidoreductase (CoA-propanoylating), EC 1.2.7.1, 1.2.7.2
   CoA + 2-Oxobutyrate + 2 Oxidizedferredoxin <=> CO2 + 2 H+ + Propionyl-CoA + 2 Reducedferredoxin  (cytosol)

8. 2-Hydroxybutyrate:NAD+ oxidoreductase, EC 1.1.1.27
   NADH + H+ + 2-Oxobutyrate => NAD + 2-Hydroxybutyrate  (cytosol)

9. Glycerone-phosphate phospho-lyase, EC 4.2.3.3
   Glycerone-phosphate => Phosphate + H+ + 2-Oxopropanal  (cytosol)

10. Propanoate:CoA ligase (AMP-forming), EC 6.2.1.1, 6.2.1.17
   PPi + Propionyladenylate => ATP + H+ + Propionate  (cytosol)

11. Propane-1,2-diol:NAD+ oxidoreductase, EC 1.1.1.77
   NADH + H+ + L-Lactaldehyde => NAD + 1,2-Propanediol  (cytosol)

12. Propane-1,3-diol:NAD+ 1-oxidoreductase, EC 1.1.1.202
   NADH + H+ + Propanal => NAD + Optal  (cytosol)

13. Acetyl-CoA:formate C-acetyltransferase, EC 2.3.1.54
   CoA + 2-Oxobutyrate => Formate + Propionyl-CoA  (cytosol)